Glutamate metabolism in Brevibacillus agri 5-2
Subsystem of AGORA 1.03 Brevibacillus agri 5-2, a genome-scale metabolic model of Brevibacillus agri 5-2. It holds 12 reactions and 18 genes.

1. 1-pyrroline-5-carboxylate dehydrogenase (P5CD), EC 1.2.1.88, 1.5.1.12
   1-Pyrroline-5-carboxylate + 2 H2O + NAD+ -> L-glutamate(1-) + H+ + NADH  (cytosol)
   Genes: g.240096.CDS.4794 or g.240096.CDS.4728

2. 4-aminobutyrate transaminase (ABTAr)
   4-Aminobutanoate + 2-Oxoglutarate <-> L-glutamate(1-) + Succinic semialdehyde  (cytosol)
   Genes: g.240096.CDS.2999

3. L-Alanine Transaminase (ALATA_L), EC 2.6.1.2
   2-Oxoglutarate + L-alanine <-> L-glutamate(1-) + pyruvate  (cytosol)

4. Glutamine Synthetase (GLNS), EC 6.3.1.2
   ATP + L-glutamate(1-) + Ammonium -> ADP + L-glutamine + H+ + phosphate  (cytosol)
   Genes: g.240096.CDS.2265 or g.240096.CDS.3704

5. glutaminase (GLUN), EC 1.4.1.13, 1.4.7.1, 3.5.1.2
   L-glutamine + H2O -> L-glutamate(1-) + Ammonium  (cytosol)
   Genes: g.240096.CDS.5234 or g.240096.CDS.3860

6. Glutamate Decarboxylase (GLUDC), EC 4.1.1.15
   L-glutamate(1-) + H+ -> 4-Aminobutanoate + CO2  (cytosol)
   Genes: g.240096.CDS.3265 or g.240096.CDS.4952

7. glutamate dehydrogenase (NAD) (GLUDxi), EC 1.4.1.2, 1.4.1.3, 1.4.1.4
   L-glutamate(1-) + H2O + NAD+ -> 2-Oxoglutarate + H+ + NADH + Ammonium  (cytosol)
   Genes: g.240096.CDS.2210 or g.240096.CDS.598 or g.240096.CDS.2361

8. D-alanine transaminase (ALATA_D), EC 2.6.1.21
   2-Oxoglutarate + D-alanine <-> D-Glutamate + pyruvate  (cytosol)
   Genes: g.240096.CDS.668

9. glutamate racemase (GLUR), EC 5.1.1.3
   D-Glutamate <-> L-glutamate(1-)  (cytosol)
   Genes: g.240096.CDS.3363 or g.240096.CDS.159

10. glutamate dehydrogenase (NADP) (GLUDy), EC 1.4.1.13, 1.4.1.3, 1.4.1.4
   L-glutamate(1-) + H2O + NADP+ <-> 2-Oxoglutarate + H+ + NADPH + Ammonium  (cytosol)
   Genes: g.240096.CDS.2210

11. L-Glutamate:NADP+ oxidoreductase (transaminating) (GLUOX)
   2 L-glutamate(1-) + NADP+ <-> 2-Oxoglutarate + L-glutamine + H+ + NADPH  (cytosol)
   Genes: (g.240096.CDS.3513 or g.240096.CDS.108 or g.240096.CDS.1595) and unknown gene

12. 1-pyrroline-5-carboxylate dehydrogenase (PUTA3), EC 1.2.1.88, 1.5.1.12
   L-Glutamate 5-semialdehyde + H2O + NAD+ -> L-glutamate(1-) + 2 H+ + NADH  (cytosol)
   Genes: g.240096.CDS.4728 or g.240096.CDS.4794

Genes: g.240096.CDS.2999, g.240096.CDS.668, g.240096.CDS.2265, g.240096.CDS.3704, g.240096.CDS.3265, g.240096.CDS.4952, g.240096.CDS.2210, g.240096.CDS.598, g.240096.CDS.2361, g.240096.CDS.5234, g.240096.CDS.3860, g.240096.CDS.3513, g.240096.CDS.108, g.240096.CDS.1595, g.240096.CDS.3363, g.240096.CDS.159, g.240096.CDS.4794, g.240096.CDS.4728